Transport, extracellular in Streptococcus agalactiae GB00900 (part 1 of 3)
Subsystem of AGORA2 Streptococcus agalactiae GB00900, a genome-scale metabolic model of Streptococcus agalactiae GB00900, version 2.01. It holds 470 reactions and 127 genes.

1. Glucuronate transport in via proton symport (in),1-hydroxy S-ibuprofen-glucuronide (1HIBUPGLU_St2)
   1-hydroxy S-ibuprofen-glucuronide [extracellular space] + H+ [extracellular space] → 1-hydroxy S-ibuprofen-glucuronide [cytosol] + H+ [cytosol]

2. beta-glucuronidase reaction product export,1-hydroxy S-ibuprofen (1HIBUP_Ste)
   1-hydroxy S-ibuprofen [cytosol] → 1-hydroxy S-ibuprofen [extracellular space]

3. Glucuronate transport in via proton symport 1-OH-midazolam-glucuronide (1HMDGLUCt2)
   1-OH-midazolam-glucuronide [extracellular space] + H+ [extracellular space] → 1-OH-midazolam-glucuronide [cytosol] + H+ [cytosol]

4. beta-glucuronidase reaction product export 1-OH-midazolam (1OHMDZte)
   1-OH-midazolam [cytosol] → 1-OH-midazolam [extracellular space]

5. Glucuronate transport in via proton symport 2-hydroxy-atorvastatin-acyl-glucuronide (2HATVACIDGLUCt2)
   2-hydroxy-atorvastatin-acyl-glucuronide [extracellular space] + H+ [extracellular space] → 2-hydroxy-atorvastatin-acyl-glucuronide [cytosol] + H+ [cytosol]

6. beta-glucuronidase reaction product export 2-hydroxy-atorvastatin-acid / ortho-hydroxy-atorvastatin acid (2HATVACIDte)
   2-hydroxy-atorvastatin-acid / ortho-hydroxy-atorvastatin acid [cytosol] → 2-hydroxy-atorvastatin-acid / ortho-hydroxy-atorvastatin acid [extracellular space]

7. Glucuronate transport in via proton symport 2-hydroxy-atorvastatin-lactone-glucuronide (2HATVLACGLUCt2)
   2-hydroxy-atorvastatin-lactone-glucuronide [extracellular space] + H+ [extracellular space] → 2-hydroxy-atorvastatin-lactone-glucuronide [cytosol] + H+ [cytosol]

8. beta-glucuronidase reaction product export 2-hydroxy-atorvastatin-lactone / ortho-hydroxy-atorvastatin lactone (2HATVLACte)
   2-hydroxy-atorvastatin-lactone / ortho-hydroxy-atorvastatin lactone [cytosol] → 2-hydroxy-atorvastatin-lactone / ortho-hydroxy-atorvastatin lactone [extracellular space]

9. Glucuronate transport in via proton symport (in),2-hydroxy S-ibuprofen-glucuronide (2HIBUPGLU_St2)
   2-hydroxy S-ibuprofen-glucuronide [extracellular space] + H+ [extracellular space] → 2-hydroxy S-ibuprofen-glucuronide [cytosol] + H+ [cytosol]

10. beta-glucuronidase reaction product export,2-hydroxy-S-ibuprofen (2HIBUP_Ste)
   2-hydroxy-S-ibuprofen [cytosol] → 2-hydroxy-S-ibuprofen [extracellular space]

11. Glucuronate transport in via proton symport 2-Hydroxy Carbamazepine Glucuronide (2OH_CBZ_GLCt2)
   2-Hydroxy Carbamazepine Glucuronide [extracellular space] + H+ [extracellular space] → 2-Hydroxy Carbamazepine Glucuronide [cytosol] + H+ [cytosol]

12. beta-glucuronidase reaction product export 2-Hydroxycarbamazepine (2OH_CBZte)
   2-Hydroxycarbamazepine [cytosol] → 2-Hydroxycarbamazepine [extracellular space]

13. Glucuronate transport in via proton symport 2-Hydroxymetronidazole Glucuronide (2OH_MTZ_GLCt2)
   2-Hydroxymetronidazole Glucuronide [extracellular space] + H+ [extracellular space] → 2-Hydroxymetronidazole Glucuronide [cytosol] + H+ [cytosol]

14. beta-glucuronidase reaction product export 2-Hydroxymetronidazole (2OH_MTZte)
   2-Hydroxymetronidazole [cytosol] → 2-Hydroxymetronidazole [extracellular space]

15. Glucuronate transport in via proton symport (in),3-hydroxy S-ibuprofen-glucuronide (3HIBUPGLU_St2)
   3-hydroxy S-ibuprofen-glucuronide [extracellular space] + H+ [extracellular space] → 3-hydroxy S-ibuprofen-glucuronide [cytosol] + H+ [cytosol]

16. beta-glucuronidase reaction product export,3-hydroxy S-ibuprofen (3HIBUP_Ste)
   3-hydroxy S-ibuprofen [cytosol] → 3-hydroxy S-ibuprofen [extracellular space]

17. beta-glucuronidase reaction product export 3-methoxy-acetaminophen (3MEACMPte)
   3-methoxy-acetaminophen [cytosol] → 3-methoxy-acetaminophen [extracellular space]

18. Glucuronate transport in via proton symport 3-Hydroxy Carbamazepine Glucuronide (3OH_CBZ_GLCt2)
   3-Hydroxy Carbamazepine Glucuronide [extracellular space] + H+ [extracellular space] → 3-Hydroxy Carbamazepine Glucuronide [cytosol] + H+ [cytosol]

19. beta-glucuronidase reaction product export 3-Hydroxycarbamazepine (3OH_CBZte)
   3-Hydroxycarbamazepine [cytosol] → 3-Hydroxycarbamazepine [extracellular space]

20. Glucuronate transport in via proton symport 3-Hydroxydesloratadine Glucuronide (3OH_DLOR_GLCt2)
   3-Hydroxydesloratadine Glucuronide [extracellular space] + H+ [extracellular space] → 3-Hydroxydesloratadine Glucuronide [cytosol] + H+ [cytosol]

21. beta-glucuronidase reaction product export 3-Hydroxydesloratadine (3OH_DLORte)
   3-Hydroxydesloratadine [cytosol] → 3-Hydroxydesloratadine [extracellular space]

22. Glucuronate transport in via proton symport 3-Hydroxy N-Desethylamiodarone Glucuronide (3-Hydroxy_MDEA_Glc) (M15) (3OH_MDEA_GLCt2)
   3-Hydroxy N-Desethylamiodarone Glucuronide (3-Hydroxy_MDEA_Glc) (M15) [extracellular space] + H+ [extracellular space] → 3-Hydroxy N-Desethylamiodarone Glucuronide (3-Hydroxy_MDEA_Glc) (M15) [cytosol] + H+ [cytosol]

23. beta-glucuronidase reaction product export 3-Hydroxy N-Desethylamiodarone (3-Hydroxy_MDEA) (M8) (3OH_MDEAte)
   3-Hydroxy N-Desethylamiodarone (3-Hydroxy_MDEA) (M8) [cytosol] → 3-Hydroxy N-Desethylamiodarone (3-Hydroxy_MDEA) (M8) [extracellular space]

24. Glucuronate transport in via proton symport 3-Hydroxymorphinan O-Glucuronide (3OH_MXN_GLCt2)
   3-Hydroxymorphinan O-Glucuronide [extracellular space] + H+ [extracellular space] → 3-Hydroxymorphinan O-Glucuronide [cytosol] + H+ [cytosol]

25. beta-glucuronidase reaction product export 3-Hydroxymorphinan (3OH_MXNte)
   3-Hydroxymorphinan [cytosol] → 3-Hydroxymorphinan [extracellular space]

26. Glucuronate transport in via proton symport 4-Dehydroxytempol 1-O-Glucuronide (4DH_TPNO_1GLCt2)
   4-Dehydroxytempol 1-O-Glucuronide [extracellular space] + H+ [extracellular space] → 4-Dehydroxytempol 1-O-Glucuronide [cytosol] + H+ [cytosol]

27. beta-glucuronidase reaction product export 4-Dehydroxytempol (4DH_TPNOte)
   4-Dehydroxytempol [cytosol] → 4-Dehydroxytempol [extracellular space]

28. Glucuronate transport in via proton symport 4-OH-midazolam-glucuronide (4HMDGLUCt2)
   4-OH-midazolam-glucuronide [extracellular space] + H+ [extracellular space] → 4-OH-midazolam-glucuronide [cytosol] + H+ [cytosol]

29. beta-glucuronidase reaction product export 4-OH-midazolam (4OHMDZte)
   4-OH-midazolam [cytosol] → 4-OH-midazolam [extracellular space]

30. Glucuronate transport in via proton symport 4-Hydroxydiclofenac Glucuronide (4OH_DCF_GLCt2)
   4-Hydroxydiclofenac Glucuronide [extracellular space] + H+ [extracellular space] → 4-Hydroxydiclofenac Glucuronide [cytosol] + H+ [cytosol]

31. beta-glucuronidase reaction product export 4-Hydroxydiclofenac (4OH_DCFte)
   4-Hydroxydiclofenac [cytosol] → 4-Hydroxydiclofenac [extracellular space]

32. Glucuronate transport in via proton symport 4-Hydroxybenzyl Ketoprofen Glucuronide (4OH_KP_GLCt2)
   4-Hydroxybenzyl Ketoprofen Glucuronide [extracellular space] + H+ [extracellular space] → 4-Hydroxybenzyl Ketoprofen Glucuronide [cytosol] + H+ [cytosol]

33. beta-glucuronidase reaction product export 4-Hydroxybenzyl Ketoprofen (4OH_KPte)
   4-Hydroxybenzyl Ketoprofen [cytosol] → 4-Hydroxybenzyl Ketoprofen [extracellular space]

34. Glucuronate transport in via proton symport 4-Hydroxy Levamisole Glucuronide (4OH_LEVOLE_GLCt2)
   4-Hydroxy Levamisole Glucuronide [extracellular space] + H+ [extracellular space] → 4-Hydroxy Levamisole Glucuronide [cytosol] + H+ [cytosol]

35. beta-glucuronidase reaction product export 4-Hydroxy Levamisole (M1) (4OH_LEVOLEte)
   4-Hydroxy Levamisole (M1) [cytosol] → 4-Hydroxy Levamisole (M1) [extracellular space]

36. Glucuronate transport in via proton symport 4-Hydroxymethamphetamine Glucuronide (4OH_METH_GLCt2)
   4-Hydroxymethamphetamine Glucuronide [extracellular space] + H+ [extracellular space] → 4-Hydroxymethamphetamine Glucuronide [cytosol] + H+ [cytosol]

37. beta-glucuronidase reaction product export 4-Hydroxymethamphetamine (4OH_METHte)
   4-Hydroxymethamphetamine [cytosol] → 4-Hydroxymethamphetamine [extracellular space]

38. Glucuronate transport in via proton symport 4-Hydroxypropranolol Glucuronide (4OH_PROPL_GLCt2)
   4-Hydroxypropranolol Glucuronide [extracellular space] + H+ [extracellular space] → 4-Hydroxypropranolol Glucuronide [cytosol] + H+ [cytosol]

39. beta-glucuronidase reaction product export 4-Hydroxypropanolol (4OH_PROPLte)
   4-Hydroxypropanolol [cytosol] → 4-Hydroxypropanolol [extracellular space]

40. Glucuronate transport in via proton symport 4-Hydroxy Triazolam Glucuronide (4OH_TRZ_GLCt2)
   4-Hydroxy Triazolam Glucuronide [extracellular space] + H+ [extracellular space] → 4-Hydroxy Triazolam Glucuronide [cytosol] + H+ [cytosol]

41. beta-glucuronidase reaction product export 4-Hydroxytriazolam (4OH_TRZte)
   4-Hydroxytriazolam [cytosol] → 4-Hydroxytriazolam [extracellular space]

42. Glucuronate transport in via proton symport 4-Hydroxyvoriconazole Glucuronide (4OH_VCZ_GLCt2)
   4-Hydroxyvoriconazole Glucuronide [extracellular space] + H+ [extracellular space] → 4-Hydroxyvoriconazole Glucuronide [cytosol] + H+ [cytosol]

43. beta-glucuronidase reaction product export 4-Hydroxyvoriconazole (4OH_VCZte)
   4-Hydroxyvoriconazole [cytosol] → 4-Hydroxyvoriconazole [extracellular space]

44. Glucuronate transport in via proton symport 5-hydroxy-fluvastatin-glucuronide (5OHFVSGLUt2)
   5-hydroxy-fluvastatin-glucuronide [extracellular space] + H+ [extracellular space] → 5-hydroxy-fluvastatin-glucuronide [cytosol] + H+ [cytosol]

45. beta-glucuronidase reaction product export 5-hydroxy-fluvastatin (5OHFVSte)
   5-hydroxy-fluvastatin [cytosol] → 5-hydroxy-fluvastatin [extracellular space]

46. Glucuronate transport in via proton symport 5-Hydroxy-Sulfapyridine-O-Glucuronide (5OH_SULFP_GLCt2)
   5-Hydroxy-Sulfapyridine-O-Glucuronide [extracellular space] + H+ [extracellular space] → 5-Hydroxy-Sulfapyridine-O-Glucuronide [cytosol] + H+ [cytosol]

47. beta-glucuronidase reaction product export 5-Hydroxy-Sulfapyridine (5OH_SULFPte)
   5-Hydroxy-Sulfapyridine [cytosol] → 5-Hydroxy-Sulfapyridine [extracellular space]

48. Glucuronate transport in via proton symport 6-beta-OH-gliclazide-glucuronide (6BHGLZGLCt2)
   6-beta-OH-gliclazide-glucuronide [extracellular space] + H+ [extracellular space] → 6-beta-OH-gliclazide-glucuronide [cytosol] + H+ [cytosol]

49. beta-glucuronidase reaction product export 6-beta-OH-gliclazide (6BHGLZte)
   6-beta-OH-gliclazide [cytosol] → 6-beta-OH-gliclazide [extracellular space]

50. Glucuronate transport in via proton symport 6-hydroxy-fluvastatin-glucuronide (6OHFVSGLUt2)
   6-hydroxy-fluvastatin-glucuronide [extracellular space] + H+ [extracellular space] → 6-hydroxy-fluvastatin-glucuronide [cytosol] + H+ [cytosol]

51. beta-glucuronidase reaction product export 6-hydroxy-fluvastatin (6OHFVSte)
   6-hydroxy-fluvastatin [cytosol] → 6-hydroxy-fluvastatin [extracellular space]

52. Glucuronate transport in via proton symport (in),7-beta-OH-gliclazide-glucuronide (7BHGLZGLCt2)
   7-beta-OH-gliclazide-glucuronide [extracellular space] + H+ [extracellular space] → 7-beta-OH-gliclazide-glucuronide [cytosol] + H+ [cytosol]

53. beta-glucuronidase reaction product export,7-beta-OH-gliclazide (7BHGLZte)
   7-beta-OH-gliclazide [cytosol] → 7-beta-OH-gliclazide [extracellular space]

54. Glucuronate transport in via proton symport 7-hydroxy-Efavirenz Glucuronide (7OH_EFV_GLCt2)
   7-hydroxy-Efavirenz Glucuronide [extracellular space] + H+ [extracellular space] → 7-hydroxy-Efavirenz Glucuronide [cytosol] + H+ [cytosol]

55. beta-glucuronidase reaction product export 7-hydroxy-Efavirenz (7OH_EFVte)
   7-hydroxy-Efavirenz [cytosol] → 7-hydroxy-Efavirenz [extracellular space]

56. Glucuronate transport in via proton symport 8 14-Dihydroxyefavirenz Glucuronide (814DIOH_EFV_GLCt2)
   8,14-Dihydroxyefavirenz Glucuronide [extracellular space] + H+ [extracellular space] → 8,14-Dihydroxyefavirenz Glucuronide [cytosol] + H+ [cytosol]

57. beta-glucuronidase reaction product export 8 14-Dihydroxyefavirenz (814DIOH_EFVte)
   8,14-Dihydroxyefavirenz [cytosol] → 8,14-Dihydroxyefavirenz [extracellular space]

58. Glucuronate transport in via proton symport 8-hydroxy-Efavirenz Glucuronide (8OH_EFV_GLCt2)
   8-hydroxy-Efavirenz Glucuronide [extracellular space] + H+ [extracellular space] → 8-hydroxy-Efavirenz Glucuronide [cytosol] + H+ [cytosol]

59. beta-glucuronidase reaction product export 8-hydroxy-Efavirenz (8OH_EFVte)
   8-hydroxy-Efavirenz [cytosol] → 8-hydroxy-Efavirenz [extracellular space]

60. Acetaldehyde Reversible Transport (ACALDt)
   Acetaldehyde [extracellular space] ⇌ Acetaldehyde [cytosol]
   MetaNetX MNXR95212

61. N-acetylglucosamine transport via proton symport irreversible (ACGAMt2)
   N-acetyl-D-glucosamine [extracellular space] + H+ [extracellular space] → N-acetyl-D-glucosamine [cytosol] + H+ [cytosol]

62. N-Acetyl-D-glucosamine transport via PEP:Pyr PTS (ACGApts), EC 2.7.1.69
   N-acetyl-D-glucosamine [extracellular space] + Phosphoenolpyruvate [cytosol] → N-acetyl-D-glucosamine 6-phosphate(2-) [cytosol] + Pyruvate [cytosol]
   Genes: SAG0352_RS0100210 and unknown genes
   MetaNetX MNXR81468

63. Glucuronate transport in via proton symport Acetaminophen glucuronide (ACMPGLUt2)
   Acetaminophen glucuronide [extracellular space] + H+ [extracellular space] → Acetaminophen glucuronide [cytosol] + H+ [cytosol]

64. Glucuronate transport in via proton symport Acetaminophen Glucuronide (ACMP_GLCt2)
   Acetaminophen Glucuronide [extracellular space] + H+ [extracellular space] → Acetaminophen Glucuronide [cytosol] + H+ [cytosol]

65. beta-glucuronidase reaction product export Acetaminophen (ACMPte)
   acetaminophen/ paracetamol [cytosol] → acetaminophen/ paracetamol [extracellular space]

66. N-acetylneuraminic acid uptake via ABC transporter (ACNAMabc)
   N-acetylneuraminate [extracellular space] + ATP [cytosol] + H2O [cytosol] → N-acetylneuraminate [cytosol] + ADP [cytosol] + H+ [cytosol] + phosphate [cytosol]

67. R acetoin diffusion (ACTNdiff)
   (R)-Acetoin [extracellular space] ⇌ (R)-Acetoin [cytosol]

68. Glucuronate transport in via proton symport Acetyl 4-Aminobenzoylglycine Glucuronide (AC_AMN_B_GLY_GLCt2)
   Acetyl 4-Aminobenzoylglycine Glucuronide [extracellular space] + H+ [extracellular space] → Acetyl 4-Aminobenzoylglycine Glucuronide [cytosol] + H+ [cytosol]

69. beta-glucuronidase reaction product export Acetyl 4-Aminobenzoylglycine (AC_AMN_B_GLYte)
   Acetyl 4-Aminobenzoylglycine [cytosol] → Acetyl 4-Aminobenzoylglycine [extracellular space]

70. acetate transporter (ACtr)
   Acetate [extracellular space] ⇌ Acetate [cytosol]

71. Adenosylcobalamin transport via ABC system (ADOCBLabc)
   Adenosylcobalamin [extracellular space] + ATP [cytosol] + H2O [cytosol] → Adenosylcobalamin [cytosol] + ADP [cytosol] + H+ [cytosol] + phosphate [cytosol]
   Genes: 1154943.3.103_58.peg
   MetaNetX MNXR79875

72. L-alanyl-L-aspartate transport via ABC system (ALAASPabc)
   L-alanyl-L-aspartate [extracellular space] + ATP [cytosol] + H2O [cytosol] → ADP [cytosol] + L-alanyl-L-aspartate [cytosol] + H+ [cytosol] + phosphate [cytosol]
   Genes: SAG0352_RS0110390 or (SAG0352_RS0105450 or SAG0352_RS0110400) or (SAG0352_RS0110395 or SAG0352_RS0105455) or (SAG0352_RS0110410 or SAG0352_RS0103610)
   MetaNetX MNXR66728

73. L-alanyl-L-glutamine transport via ABC system (ALAGLNabc)
   L-alanyl-L-glutamine [extracellular space] + ATP [cytosol] + H2O [cytosol] → ADP [cytosol] + L-alanyl-L-glutamine [cytosol] + H+ [cytosol] + phosphate [cytosol]
   Genes: SAG0352_RS0110390 or (SAG0352_RS0105450 or SAG0352_RS0110400) or (SAG0352_RS0110395 or SAG0352_RS0105455) or (SAG0352_RS0103610 or SAG0352_RS0110410)
   MetaNetX MNXR66733

74. L-alanyl-L-glutamate transport via ABC system (ALAGLUabc)
   L-alanyl-L-glutamate [extracellular space] + ATP [cytosol] + H2O [cytosol] → ADP [cytosol] + L-alanyl-L-glutamate [cytosol] + H+ [cytosol] + phosphate [cytosol]
   Genes: SAG0352_RS0110390 or (SAG0352_RS0105450 or SAG0352_RS0110400) or (SAG0352_RS0105455 or SAG0352_RS0110395) or (SAG0352_RS0110410 or SAG0352_RS0103610)
   MetaNetX MNXR27782

75. L-alanylglycine transport via ABC system (ALAGLYabc)
   L-alanylglycine [extracellular space] + ATP [cytosol] + H2O [cytosol] → ADP [cytosol] + L-alanylglycine [cytosol] + H+ [cytosol] + phosphate [cytosol]
   Genes: SAG0352_RS0110390 or (SAG0352_RS0110400 or SAG0352_RS0105450) or (SAG0352_RS0105455 or SAG0352_RS0110395) or (SAG0352_RS0103610 or SAG0352_RS0110410)
   MetaNetX MNXR66734

76. L-alanyl-L-histidine transport via ABC system (ALAHISabc)
   L-alanyl-L-histidine [extracellular space] + ATP [cytosol] + H2O [cytosol] → ADP [cytosol] + L-alanyl-L-histidine [cytosol] + H+ [cytosol] + phosphate [cytosol]
   Genes: SAG0352_RS0110390 or (SAG0352_RS0105450 or SAG0352_RS0110400) or (SAG0352_RS0110395 or SAG0352_RS0105455) or (SAG0352_RS0110410 or SAG0352_RS0103610)
   MetaNetX MNXR66735

77. L-alanyl-L-leucine transport via ABC system (ALALEUabc)
   L-alanyl-L-leucine [extracellular space] + ATP [cytosol] + H2O [cytosol] → ADP [cytosol] + L-alanyl-L-leucine [cytosol] + H+ [cytosol] + phosphate [cytosol]
   Genes: SAG0352_RS0110390 or (SAG0352_RS0105450 or SAG0352_RS0110400) or (SAG0352_RS0105455 or SAG0352_RS0110395) or (SAG0352_RS0110410 or SAG0352_RS0103610)
   MetaNetX MNXR66736

78. L-alanyl-L-threonine transport via ABC system (ALATHRabc)
   L-alanyl-L-threonine [extracellular space] + ATP [cytosol] + H2O [cytosol] → ADP [cytosol] + L-alanyl-L-threonine [cytosol] + H+ [cytosol] + phosphate [cytosol]
   Genes: SAG0352_RS0110390 or (SAG0352_RS0105450 or SAG0352_RS0110400) or (SAG0352_RS0110395 or SAG0352_RS0105455) or (SAG0352_RS0110410 or SAG0352_RS0103610)
   MetaNetX MNXR79909

79. L-Alanine Reversible Transport via Proton Symport (ALAt2r)
   L-alanine [extracellular space] + H+ [extracellular space] ⇌ L-alanine [cytosol] + H+ [cytosol]
   MetaNetX MNXR95704

80. Glucuronate transport in via proton symport 4-Hydroxyalprazolam Glucuronide (ALPZ_4OH_GLCt2)
   4-Hydroxyalprazolam Glucuronide [extracellular space] + H+ [extracellular space] → 4-Hydroxyalprazolam Glucuronide [cytosol] + H+ [cytosol]

81. beta-glucuronidase reaction product export 4-Hydroxyalprazolam (ALPZ_4OHte)
   4-Hydroxyalprazolam [cytosol] → 4-Hydroxyalprazolam [extracellular space]

82. Glucuronate transport in via proton symport Alpha-Hydroxyalprazolam Glucuronide (ALPZ_AOH_GLCt2)
   Alpha-Hydroxyalprazolam Glucuronide [extracellular space] + H+ [extracellular space] → Alpha-Hydroxyalprazolam Glucuronide [cytosol] + H+ [cytosol]

83. beta-glucuronidase reaction product export Alpha-Hydroxyalprazolam (ALPZ_AOHte)
   Alpha-Hydroxyalprazolam [cytosol] → Alpha-Hydroxyalprazolam [extracellular space]

84. Glucuronate transport in via proton symport Desmethylalfentanil Glucuronide (AM14 Glucuronide) (AM14_GLCt2)
   Desmethylalfentanil Glucuronide (AM14 Glucuronide) [extracellular space] + H+ [extracellular space] → Desmethylalfentanil Glucuronide (AM14 Glucuronide) [cytosol] + H+ [cytosol]

85. beta-glucuronidase reaction product export Desmethylalfentanil (AM14) (AM14te)
   Desmethylalfentanil (AM14) [cytosol] → Desmethylalfentanil (AM14) [extracellular space]

86. beta-glucuronidase reaction product export AM1c (cyclosporine) (AM1CCSte)
   AM1c (cyclosporine) [cytosol] → AM1c (cyclosporine) [extracellular space]

87. Glucuronate transport in via proton symport AM1c-glucuronide (cyclosporine) (AM1CGLCt2)
   AM1c-glucuronide (cyclosporine) [extracellular space] + H+ [extracellular space] → AM1c-glucuronide (cyclosporine) [cytosol] + H+ [cytosol]

88. Glucuronate transport in via proton symport N-(4-Hydroxyphenyl)Propanamide Glucuronide (AM5 Glucuronide) (AM5_GLCt2)
   N-(4-Hydroxyphenyl)Propanamide Glucuronide (AM5 Glucuronide) [extracellular space] + H+ [extracellular space] → N-(4-Hydroxyphenyl)Propanamide Glucuronide (AM5 Glucuronide) [cytosol] + H+ [cytosol]

89. beta-glucuronidase reaction product export N-(4-Hydroxyphenyl)Propanamide (AM5) (AM5te)
   N-(4-Hydroxyphenyl)Propanamide (AM5) [cytosol] → N-(4-Hydroxyphenyl)Propanamide (AM5) [extracellular space]

90. Glucuronate transport in via proton symport Desmethylnoralfentanil Glucuronide (AM6 Glucuronide) (AM6_GLCt2)
   Desmethylnoralfentanil Glucuronide (AM6 Glucuronide) [extracellular space] + H+ [extracellular space] → Desmethylnoralfentanil Glucuronide (AM6 Glucuronide) [cytosol] + H+ [cytosol]

91. beta-glucuronidase reaction product export Desmethylnoralfentanil (AM6) (AM6te)
   Desmethylnoralfentanil (AM6) [cytosol] → Desmethylnoralfentanil (AM6) [extracellular space]

92. Glucuronate transport in via proton symport Carboxylamiodarone Glucuronide (M19) (AMIO_C_GLCt2)
   Carboxylamiodarone Glucuronide (M19) [extracellular space] + H+ [extracellular space] → Carboxylamiodarone Glucuronide (M19) [cytosol] + H+ [cytosol]

93. beta-glucuronidase reaction product export Carboxylamiodarone (M12) (AMIO_Cte)
   Carboxylamiodarone (M12) [cytosol] → Carboxylamiodarone (M12) [extracellular space]

94. Glucuronate transport in via proton symport Amiodarone Glucuronide (M16) (AMIO_GLCt2)
   Amiodarone Glucuronide (M16) [extracellular space] + H+ [extracellular space] → Amiodarone Glucuronide (M16) [cytosol] + H+ [cytosol]

95. beta-glucuronidase reaction product export Amiodarone (AMIOte)
   Amiodarone [cytosol] → Amiodarone [extracellular space]

96. Glucuronate transport in via proton symport Amantadine M6 Glucuronide (AMNTD_M6_GLCt2)
   Amantadine M6 Glucuronide [extracellular space] + H+ [extracellular space] → Amantadine M6 Glucuronide [cytosol] + H+ [cytosol]

97. beta-glucuronidase reaction product export Oxidation Product Of M3 M6 (AMNTD_M6te)
   Oxidation Product Of M3 M6 [cytosol] → Oxidation Product Of M3 M6 [extracellular space]

98. Glucuronate transport in via proton symport 4-Aminobenzoylglycine Glucuronide (AMN_B_GLY_GLCt2)
   4-Aminobenzoylglycine Glucuronide [extracellular space] + H+ [extracellular space] → 4-Aminobenzoylglycine Glucuronide [cytosol] + H+ [cytosol]

99. beta-glucuronidase reaction product export 4-Aminobenzoylglycine (AMN_B_GLYte)
   4-Aminobenzoylglycine [cytosol] → 4-Aminobenzoylglycine [extracellular space]

100. arbutin transport via PEP:Pyr PTS (ARBTpts)
   Arbutin [extracellular space] + Phosphoenolpyruvate [cytosol] → Arbutin 6-phosphate [cytosol] + Pyruvate [cytosol]
   Genes: (SAG0352_RS0104715 or SAG0352_RS0100365) and unknown gene and (SAG0352_RS0104715 or SAG0352_RS0100365) and (SAG0352_RS0104715 or SAG0352_RS0100365) and SAG0352_RS0100210
   MetaNetX MNXR27756

101. L-arabinose transport via ABC system (ARBabc), EC 3.6.3.17
   L-arabinose [extracellular space] + ATP [cytosol] + H2O [cytosol] → ADP [cytosol] + L-arabinose [cytosol] + H+ [cytosol] + phosphate [cytosol]
   Genes: SAG0352_RS0110000
   MetaNetX MNXR774

102. L-arginine transport via ABC system (ARGabc), EC 3.6.3.21
   L-arginine [extracellular space] + ATP [cytosol] + H2O [cytosol] → ADP [cytosol] + L-arginine [cytosol] + H+ [cytosol] + phosphate [cytosol]
   Genes: 1154943.3.2054_30.peg
   MetaNetX MNXR785

103. Y+Lat2 Utilized Transport (r1667)
   L-arginine [extracellular space] + Ornithine [cytosol] ⇌ L-arginine [cytosol] + Ornithine [extracellular space]
   Genes: 1154943.3.1797.peg or 1154943.3.1839.peg
   MetaNetX MNXR30738

104. L arginine transport in via proton symport (ARGt2)
   L-arginine [extracellular space] + H+ [extracellular space] → L-arginine [cytosol] + H+ [cytosol]
   MetaNetX MNXR786

105. arsenobetaine transport in via ABC system (ARSENBabc)
   Arsenobetaine [extracellular space] + ATP [cytosol] + H2O [cytosol] → ADP [cytosol] + Arsenobetaine [cytosol] + H+ [cytosol] + phosphate [cytosol]
   Genes: SAG0352_RS0110375 and SAG0352_RS0110375 and SAG0352_RS0110370
   MetaNetX MNXR79898

106. arsenobetaine transport in via proton symport (ARSENBt2)
   Arsenobetaine [extracellular space] + H+ [extracellular space] ⇌ Arsenobetaine [cytosol] + H+ [cytosol]
   Genes: SAG0352_RS0105765
   MetaNetX MNXR79899

107. L-asparagine reversible transport via proton symport (ASNt2r)
   L-asparagine [extracellular space] + H+ [extracellular space] ⇌ L-asparagine [cytosol] + H+ [cytosol]
   MetaNetX MNXR849

108. L-aspartate reversible transport via proton symport (ASPt2r)
   L-aspartate [extracellular space] + H+ [extracellular space] ⇌ L-aspartate [cytosol] + H+ [cytosol]
   MetaNetX MNXR873

109. beta-glucuronidase reaction product export atorvastatin-acid (ATVACIDte)
   atorvastatin-acid [cytosol] → atorvastatin-acid [extracellular space]

110. Glucuronate transport in via proton symport atorvastatin-acyl-glucuronide / G2 (ATVACYLGLUCt2)
   atorvastatin-acyl-glucuronide / G2 [extracellular space] + H+ [extracellular space] → atorvastatin-acyl-glucuronide / G2 [cytosol] + H+ [cytosol]

111. Glucuronate transport in via proton symport atorvastatin-ether-glucuronide -G1 (ATVETHGLUCt2)
   atorvastatin-ether-glucuronide -G1 [extracellular space] + H+ [extracellular space] → atorvastatin-ether-glucuronide -G1 [cytosol] + H+ [cytosol]

112. Glucuronate transport in via proton symport atorvastatin-lactone-ether-glucuronide / G3 (ATVLACGLUCt2)
   atorvastatin-lactone-ether-glucuronide / G3 [extracellular space] + H+ [extracellular space] → atorvastatin-lactone-ether-glucuronide / G3 [cytosol] + H+ [cytosol]

113. beta-glucuronidase reaction product export atorvastatin-lactone (ATVLACte)
   atorvastatin-lactone [cytosol] → atorvastatin-lactone [extracellular space]

114. Glucuronate transport in via proton symport Bis-(P-Hydroxy-Phenyl)-Pyridyl-2-Methane Glucuronide (BHPM_GLCt2)
   Bis-(P-Hydroxy-Phenyl)-Pyridyl-2-Methane Glucuronide [extracellular space] + H+ [extracellular space] → Bis-(P-Hydroxy-Phenyl)-Pyridyl-2-Methane Glucuronide [cytosol] + H+ [cytosol]

115. beta-glucuronidase reaction product export (Bis-(P-Hydroxyphenyl)-Pyridyl-2-Methane (BHPMte)
   (Bis-(P-Hydroxyphenyl)-Pyridyl-2-Methane [cytosol] → (Bis-(P-Hydroxyphenyl)-Pyridyl-2-Methane [extracellular space]

116. beta-glucuronidase reaction product export BILR 355 (BILR_355te)
   BILR 355 [cytosol] → BILR 355 [extracellular space]

117. Glucuronate transport in via proton symport BILR M10 (BILR_M10t2)
   BILR M10 [extracellular space] + H+ [extracellular space] → BILR M10 [cytosol] + H+ [cytosol]

118. Glucuronate transport in via proton symport BILR M12 (BILR_M12t2)
   BILR M12 [extracellular space] + H+ [extracellular space] → BILR M12 [cytosol] + H+ [cytosol]

119. beta-glucuronidase reaction product export BILR M14 (BILR_M14te)
   BILR M14 [cytosol] → BILR M14 [extracellular space]

120. Glucuronate transport in via proton symport BILR M15 (BILR_M15t2)
   BILR M15 [extracellular space] + H+ [extracellular space] → BILR M15 [cytosol] + H+ [cytosol]

121. Glucuronate transport in via proton symport BILR M16 (BILR_M16t2)
   BILR M16 [extracellular space] + H+ [extracellular space] → BILR M16 [cytosol] + H+ [cytosol]

122. beta-glucuronidase reaction product export BILR M7 (BILR_M7te)
   BILR M7 [cytosol] → BILR M7 [extracellular space]

123. Glucuronate transport in via proton symport Bosentan Glucuronide (BSN_GLCt2)
   Bosentan Glucuronide [extracellular space] + H+ [extracellular space] → Bosentan Glucuronide [cytosol] + H+ [cytosol]

124. beta-glucuronidase reaction product export Bosentan (BSNte)
   Bosentan [cytosol] → Bosentan [extracellular space]

125. Glucuronate transport in via proton symport Benzoic Acid Glucuronide (BZ_GLCt2)
   Benzoic Acid Glucuronide [extracellular space] + H+ [extracellular space] → Benzoic Acid Glucuronide [cytosol] + H+ [cytosol]

126. beta-glucuronidase reaction product export Benzoate (BZte)
   benzoate [cytosol] → benzoate [extracellular space]

127. Glucuronate transport in via proton symport (in),S-carboxy ibuprofen glucuronide (CARIBUPGLU_St2)
   S-carboxy ibuprofen glucuronide [extracellular space] + H+ [extracellular space] → S-carboxy ibuprofen glucuronide [cytosol] + H+ [cytosol]

128. beta-glucuronidase reaction product export,S-carboxy ibuprofen (CARIBUP_Ste)
   S-carboxy ibuprofen [cytosol] → S-carboxy ibuprofen [extracellular space]

129. Calcium transport via proton antiport, irreversible (CAt4i)
   calcium(2+) [extracellular space] + H+ [cytosol] → calcium(2+) [cytosol] + H+ [extracellular space]
   MetaNetX MNXR1036

130. Glucuronate transport in via proton symport Carbamazepine Glucuronide (CBZ_GLCt2)
   Carbamazepine Glucuronide [extracellular space] + H+ [extracellular space] → Carbamazepine Glucuronide [cytosol] + H+ [cytosol]

131. beta-glucuronidase reaction product export Carbamazepine (CBZte)
   Carbamazepine [cytosol] → Carbamazepine [extracellular space]

132. cadmium transport out via ABC system (CD2abc1), EC 3.6.3.3, 3.6.3.46
   ATP [cytosol] + Cadmium [cytosol] + H2O [cytosol] → ADP [cytosol] + Cadmium [extracellular space] + H+ [cytosol] + phosphate [cytosol]
   Genes: SAG0352_RS0101940 or SAG0352_RS0101965 or SAG0352_RS0101975
   MetaNetX MNXR19981

133. cadmium transport out via antiport, reversible (CD2t6r)
   Cadmium [cytosol] + H+ [extracellular space] + potassium [extracellular space] ⇌ Cadmium [extracellular space] + H+ [cytosol] + potassium [cytosol]
   Genes: SAG0352_RS0105305
   MetaNetX MNXR79902

134. potassium transport via uniport reversible (facilitated diffusion) (Kt1r)
   potassium [extracellular space] ⇌ potassium [cytosol]
   MetaNetX MNXR3189

135. potassium proton antiporter irreversible (Kt3)
   H+ [extracellular space] + potassium [cytosol] → H+ [cytosol] + potassium [extracellular space]
   Genes: (SAG0352_RS0107520 or SAG0352_RS0107330) or (SAG0352_RS0107525 or SAG0352_RS0107325)

136. Zinc transport out via antiport (ZN2t4)
   H+ [extracellular space] + potassium [extracellular space] + Zinc [cytosol] ⇌ H+ [cytosol] + potassium [cytosol] + Zinc [extracellular space]
   Genes: SAG0352_RS0105305
   MetaNetX MNXR27629

137. zinc transport via ABC system (ZNabc), EC 3.6.3.5
   ATP [cytosol] + H2O [cytosol] + Zinc [extracellular space] → ADP [cytosol] + H+ [cytosol] + phosphate [cytosol] + Zinc [cytosol]
   Genes: unknown gene and SAG0352_RS0101470 and SAG0352_RS0101465
   MetaNetX MNXR5385

138. Glucuronate transport in via proton symport CD6168 Glucuronide (CD6168_GLCt2)
   CD6168 Glucuronide [extracellular space] + H+ [extracellular space] → CD6168 Glucuronide [cytosol] + H+ [cytosol]

139. beta-glucuronidase reaction product export CD6168 (CD6168te)
   CD6168 [cytosol] → CD6168 [extracellular space]

140. cellobiose transport via PEPPyr PTS (CELBpts)
   cellobiose [extracellular space] + Phosphoenolpyruvate [cytosol] → 6-Phospho-beta-D-glucosyl-(1,4)-D-glucose [cytosol] + Pyruvate [cytosol]
   Genes: (SAG0352_RS0104945 and SAG0352_RS0104935) or SAG0352_RS0104940
   MetaNetX MNXR66727

141. L-cysteinylglycine transport via ABC system (CGLYabc)
   ATP [cytosol] + L-cysteinylglycine [extracellular space] + H2O [cytosol] → ADP [cytosol] + L-cysteinylglycine [cytosol] + H+ [cytosol] + phosphate [cytosol]
   Genes: SAG0352_RS0110390 or (SAG0352_RS0105450 or SAG0352_RS0110400) or (SAG0352_RS0105455 or SAG0352_RS0110395) or (SAG0352_RS0110410 or SAG0352_RS0103610)
   MetaNetX MNXR1130

142. Glucuronate transport in via proton symport Chloramphenicol 3-Glucuronide (CHLPHNCL_GLCt2)
   Chloramphenicol 3-Glucuronide [extracellular space] + H+ [extracellular space] → Chloramphenicol 3-Glucuronide [cytosol] + H+ [cytosol]

143. choline transport via ABC system (CHLabc)
   ATP [cytosol] + Choline [extracellular space] + H2O [cytosol] → ADP [cytosol] + Choline [cytosol] + H+ [cytosol] + phosphate [cytosol]
   Genes: SAG0352_RS0101880 and SAG0352_RS0101865 and SAG0352_RS0101875 and SAG0352_RS0101870
   MetaNetX MNXR1145

144. Choline ABC transport (CHOLabc)
   ATP [cytosol] + Choline sulfate [extracellular space] + H2O [cytosol] → ADP [cytosol] + Choline sulfate [cytosol] + H+ [cytosol] + phosphate [cytosol]
   Genes: SAG0352_RS0101865 and SAG0352_RS0101880 and SAG0352_RS0101875 and SAG0352_RS0101870
   MetaNetX MNXR1157

145. Glucuronate transport in via proton symport Carboxycelecoxib Glucuronide (CLCXB_C_GLCt2)
   Carboxycelecoxib Glucuronide [extracellular space] + H+ [extracellular space] → Carboxycelecoxib Glucuronide [cytosol] + H+ [cytosol]

146. beta-glucuronidase reaction product export Carboxycelecoxib (CLCXB_Cte)
   Carboxycelecoxib [cytosol] → Carboxycelecoxib [extracellular space]

147. Glucuronate transport in via proton symport Celecoxib Glucuronide (CLCXB_GLCt2)
   Celecoxib Glucuronide [extracellular space] + H+ [extracellular space] → Celecoxib Glucuronide [cytosol] + H+ [cytosol]

148. beta-glucuronidase reaction product export Celecoxib (CLCXBte)
   Celecoxib [cytosol] → Celecoxib [extracellular space]

149. beta-glucuronidase reaction product export Clopidogrel Carboxylic Acid (CLOBI_Cte)
   Clopidogrel Carboxylic Acid [cytosol] → Clopidogrel Carboxylic Acid [extracellular space]

150. Glucuronate transport in via proton symport Clopidogrel Acyl-Beta-D-Glucuronide (CLOBI_GLCt2)
   Clopidogrel Acyl-Beta-D-Glucuronide [extracellular space] + H+ [extracellular space] → Clopidogrel Acyl-Beta-D-Glucuronide [cytosol] + H+ [cytosol]

151. CO2 Transporter via Diffusion (CO2t)
   CO2 [extracellular space] ⇌ CO2 [cytosol]
   MetaNetX MNXR96810

152. cobalt transport in/out via permease (no H+) (COBALTt5)
   Co2+ [cytosol] ⇌ Co2+ [extracellular space]
   Genes: SAG0352_RS0106945 or SAG0352_RS0103425 or SAG0352_RS0108085
   MetaNetX MNXR82021

153. L-carnitine transport via ABC system (CRNabc)
   ATP [cytosol] + L-Carnitine [extracellular space] + H2O [cytosol] → ADP [cytosol] + L-Carnitine [cytosol] + H+ [cytosol] + phosphate [cytosol]
   Genes: SAG0352_RS0101880 and SAG0352_RS0101865 and SAG0352_RS0101870 and SAG0352_RS0101875
   MetaNetX MNXR93923

154. beta-glucuronidase reaction product export cerivastatin-M1 (CRVSM1te)
   cerivastatin-M1 [cytosol] → cerivastatin-M1 [extracellular space]

155. beta-glucuronidase reaction product export cerivastatin-M23 (CRVSM23te)
   cerivastatin-M23 [cytosol] → cerivastatin-M23 [extracellular space]

156. Crotono-betaine ABC transport (CTBTabc)
   ATP [cytosol] + crotonobetaine [extracellular space] + H2O [cytosol] → ADP [cytosol] + crotonobetaine [cytosol] + H+ [cytosol] + phosphate [cytosol]
   Genes: SAG0352_RS0110370 and SAG0352_RS0110375 and SAG0352_RS0110375
   MetaNetX MNXR1315

157. Glucuronate transport in via proton symport cerivastatin-M1-glucuronide (CVM1GLUCt2)
   cerivastatin-M1-glucuronide [extracellular space] + H+ [extracellular space] → cerivastatin-M1-glucuronide [cytosol] + H+ [cytosol]

158. Glucuronate transport in via proton symport cerivastatin-M23-glucuronide (CVM23GLUCt2)
   cerivastatin-M23-glucuronide [extracellular space] + H+ [extracellular space] → cerivastatin-M23-glucuronide [cytosol] + H+ [cytosol]